Reactions with no subsystem in an organism or community that the file does not name (part 2 of 5)
Subsystem of BF_SR_Cellulose (itsamit/BovineGut), a genome-scale metabolic model of an organism or community that the file does not name. It holds 739 reactions and 458 genes.

192. 10-methyl-undecanoyl-ACP:malonyl-[acyl-carrier-protein] C-acyltransferase (decarboxylating), EC 2.3.1.0
   10-methyl-undecanoyl-ACP + Malonyl-acyl-carrierprotein- => 12-methyl-3-oxo-tridecanoyl-ACP + CO2 + ACP  (c0sr)
   Genes: (fig|6666666.1104745.peg.1151) and unknown gene

193. 5-methyl-3-oxo-hexanoyl-ACP:NADP+ oxidoreductase, EC 1.1.1.0
   H+ + NADPH + 5-methyl-3-oxo-hexanoyl-ACP => 5-methyl-3-hydroxy-hexanoyl-ACP + NADP  (c0sr)
   Genes: unknown gene

194. 5-methyl-3-hydroxy-hexanoyl-ACP hydro-lyase, EC 4.2.1.0
   5-methyl-3-hydroxy-hexanoyl-ACP => 5-methyl-trans-hex-2-enoyl-ACP + H2O  (c0sr)
   Genes: unknown gene

195. 5-methyl-trans-hex-2-enoyl-ACP:NADP+ oxidoreductase (A-specific), EC 1.3.1.0
   5-methyl-trans-hex-2-enoyl-ACP + NADPH + H+ => 5-methyl-hexanoyl-ACP + NADP  (c0sr)
   Genes: unknown gene

196. 4-methyl-3-oxo-hexanoyl-ACP:NADP+ oxidoreductase, EC 1.1.1.0
   H+ + 4-methyl-3-oxo-hexanoyl-ACP + NADPH => NADP + 4-methyl-3-hydroxy-hexanoyl-ACP  (c0sr)
   Genes: unknown gene

197. 4-methyl-3-hydroxy-hexanoyl-ACP hydro-lyase, EC 4.2.1.0
   4-methyl-3-hydroxy-hexanoyl-ACP => 4-methyl-trans-hex-2-enoyl-ACP + H2O  (c0sr)
   Genes: unknown gene

198. 4-methyl-trans-hex-2-enoyl-ACP:NADP+ oxidoreductase (A-specific), EC 1.3.1.0
   4-methyl-trans-hex-2-enoyl-ACP + H+ + NADPH => 4-methyl-hexanoyl-ACP + NADP  (c0sr)
   Genes: unknown gene

199. isohexadecanoyl-lipoteichoic acid synthesis (n=24), linked, unsubstituted, EC 2.7.8.12
   24 CDPglycerol + Diglucosyl-1,2 diisohexadecanoylglycerol <=> Isohexadecanoyllipoteichoic acid (n=24), linked, unsubstituted + 24 CMP + 24 H+  (c0sr)
   Genes: fig|6666666.1104745.peg.167

200. DNA replication
   => DNA replication  (c0sr)
   Genes: (fig|6666666.1104745.peg.421) and (fig|6666666.1104745.peg.1942) and (fig|6666666.1104745.peg.1949) and unknown gene and (fig|6666666.1104745.peg.1947) and (fig|6666666.1104745.peg.2370) and unknown gene and (fig|6666666.1104745.peg.1936) and (fig|6666666.1104745.peg.2456) and (fig|6666666.1104745.peg.208) and (fig|6666666.1104745.peg.2032) and unknown gene and (fig|6666666.1104745.peg.326 or fig|6666666.1104745.peg.2457 or fig|6666666.1104745.peg.2494) and (fig|6666666.1104745.peg.978) and (fig|6666666.1104745.peg.2935) and unknown gene and (fig|6666666.1104745.peg.420) and (fig|6666666.1104745.peg.1263) and unknown genes and (fig|6666666.1104745.peg.2423) and (fig|6666666.1104745.peg.836 or fig|6666666.1104745.peg.1097) and (fig|6666666.1104745.peg.1186)

201. Sulfate adenyltransferase
   GTP + Sulfate + H2O + ATP <=> GDP + APS + Phosphate + PPi + H+  (c0sr)
   Genes: (fig|6666666.1104745.peg.1298) and (fig|6666666.1104745.peg.1297)

202. succinate dehyrdogenase
   FADH2 + Ubiquinone-8 => FAD + H+ + Ubiquinol-8  (c0sr)
   Genes: ((fig|6666666.1104745.peg.1199 or fig|6666666.1104745.peg.1577) and (fig|6666666.1104745.peg.1200 or fig|6666666.1104745.peg.1576)) or fig|6666666.1104745.peg.1578

203. isohexadecanoyl-phosphatidate cytidylyltransferase, EC 2.7.7.41
   1,2-diisohexadecanoyl-sn-glycerol 3-phosphate + CTP <=> PPi + H+ + CDP-1,2-diisohexadecanoylglycerol  (c0sr)
   Genes: fig|6666666.1104745.peg.1135

204. isohexadecanoyl-CDPdiacylglycerol-serine O-phosphatidyltransferase, EC 2.7.8.8
   CDP-1,2-diisohexadecanoylglycerol + L-Serine => Diisohexadecanoylphosphatidylserine + CMP + 2 H+  (c0sr)
   Genes: fig|6666666.1104745.peg.2291

205. isohexadecanoyl-phosphatidylserine decarboxylase, EC 4.1.1.65
   2 H+ + Diisohexadecanoylphosphatidylserine <=> Diisohexadecanoylphosphatidylethanolamine + CO2  (c0sr)
   Genes: fig|6666666.1104745.peg.2290

206. rxn03463, EC 2.4.99.8
   CMP-N-acetylneuraminate + GT1a <=> GQ1 + CMP + H+  (c0sr)
   Genes: fig|6666666.1104745.peg.521

207. Lactose galactohydrolase, EC 3.2.1.108, 3.2.1.23
   LACT + H2O <=> D-Glucose + Galactose  (c0sr)
   Genes: fig|6666666.1104745.peg.925 or fig|6666666.1104745.peg.144 or fig|6666666.1104745.peg.925 or fig|6666666.1104745.peg.144

208. D glucose aldose ketose isomerase, EC 5.3.1.5
   D-Glucose <=> D-Fructose  (c0sr)
   Genes: fig|6666666.1104745.peg.2041

209. Amylomaltase (maltohexaose), EC 2.4.1.25
   Maltose + Maltohexaose <=> Maltoheptaose + D-Glucose  (c0sr)
   Genes: fig|6666666.1104745.peg.2622

210. Gal beta1 3GalNAc beta1 4Gal beta1 4Glc beta1 1Cer galactohydrolase, EC 3.2.1.23
   GA1 + H2O <=> GA2 + Galactose  (c0sr)
   Genes: fig|6666666.1104745.peg.925 or fig|6666666.1104745.peg.144

211. ATP:nucleoside-phosphate phosphotransferase, EC 2.7.4.4
   Nucleoside phosphate + ATP <=> NDP + ADP  (c0sr)
   Genes: fig|6666666.1104745.peg.632

212. L-Serine hydro-lyase (adding homocysteine), EC 4.2.1.22
   Homocysteine + L-Serine <=> Cystathionine + H2O  (c0sr)
   Genes: fig|6666666.1104745.peg.1330 or fig|6666666.1104745.peg.1330

213. Formate:dihydrofolate ligase (ADP-forming), EC 6.3.4.17
   Dihydrofolate + ATP + Formate <=> 10-Formyldihydrofolate + ADP + Phosphate  (c0sr)
   Genes: fig|6666666.1104745.peg.2429

214. CDP-diacylglycerol synthetase (n-C14:1), EC 2.7.7.41
   1,2-ditetradec-7-enoyl-sn-glycerol 3-phosphate + CTP <=> CDP-1,2-ditetradec-7-enoylglycerol + PPi + H+  (c0sr)
   Genes: fig|6666666.1104745.peg.1135

215. Phosphatidylserine syntase (n-C14:1), EC 2.7.8.8
   L-Serine + CDP-1,2-ditetradec-7-enoylglycerol => CMP + 2 H+ + phosphatidylserine ditetradec-7-enoyl  (c0sr)
   Genes: fig|6666666.1104745.peg.2291

216. Phosphatidylserine decarboxylase (n-C14:1), EC 4.1.1.65
   phosphatidylserine ditetradec-7-enoyl + 2 H+ <=> phosphatidylethanolamine ditetradec-7-enoyl + CO2  (c0sr)
   Genes: fig|6666666.1104745.peg.2290

217. O3 acetyl L serine thiosulfate 2 amino 2 carboxyethyltransferase reducing L cysteine forming, EC 2.5.1.47, 2.5.1.49
   H2S2O3 + O-Acetyl-L-serine + trdrd => Acetate + Sulfite + H+ + L-Cysteine + trdox  (c0sr)
   Genes: fig|6666666.1104745.peg.1294

218. O3-Acetyl-L-serine acetate-lyase (adding 3,4-dihydroxypyridin-1-yl), EC 2.5.1.52
   3,4-Dihydroxypyridine + O-Acetyl-L-serine <=> 3-(3,4-Dihydroxypyridin-1-yl)-L-alanine + Acetate + 2 H+  (c0sr)
   Genes: fig|6666666.1104745.peg.173

219. biotin-carboxyl-carrier-protein:carbon-dioxide ligase (ADP-forming), EC 6.3.4.14
   H2CO3 + Holo-[carboxylase] + ATP <=> Carboxybiotin-carboxyl-carrier protein + ADP + Phosphate + H+  (c0sr)
   Genes: (fig|6666666.1104745.peg.1397) and unknown genes and (fig|6666666.1104745.peg.1161)

220. 1-(4-Hydroxyphenyl)-2-(methylamino)ethanol hydro-lyase, EC 4.2.1.88
   1-(4-Hydroxyphenyl)-2-(methylamino)ethanol <=> Methanamine + 4-Hydroxyphenylacetaldehyde  (c0sr)
   Genes: fig|6666666.1104745.peg.2483

221. rxn03185, EC 2.4.99.8
   GD1a + CMP-N-acetylneuraminate <=> GT1b + CMP + H+  (c0sr)
   Genes: fig|6666666.1104745.peg.521

222. rxn02687, EC 1.1.1.379, 1.2.1.-
   (R)-Mandelate + NAD <=> Benzoylformate + NADH + H+  (c0sr)
   Genes: fig|6666666.1104745.peg.569

223. reduced riboflavin NAD plus oxidoreductase, EC 1.5.1.30, 1.5.1.41
   Riboflavin + NADH + 2 H+ <=> Reduced riboflavin + NAD  (c0sr)
   Genes: fig|6666666.1104745.peg.1203

224. 2-Acetolactate carboxy-lyase, EC 4.1.1.5
   ALCTT + H+ => ACTN + CO2  (c0sr)
   Genes: fig|6666666.1104745.peg.926

225. NAD kinase (dTTP), EC 2.7.1.23
   TTP + NAD <=> dTDP + NADP + H+  (c0sr)
   Genes: fig|6666666.1104745.peg.518

226. methionyl aminopeptidase
   gly-pro-L + H2O => Glycine + L-Proline  (c0sr)
   Genes: fig|6666666.1104745.peg.1364 or fig|6666666.1104745.peg.2866

227. FACOAL150(anteiso), EC 6.2.1.3
   fa4 + ATP + CoA => fa4coa + PPi + AMP  (c0sr)
   Genes: fig|6666666.1104745.peg.1851

228. isotetradecanoyl-phosphatidate cytidylyltransferase, EC 2.7.7.41
   1,2-diisotetradecanoyl-sn-glycerol 3-phosphate + CTP <=> PPi + H+ + CDP-1,2-diisotetradecanoylglycerol  (c0sr)
   Genes: fig|6666666.1104745.peg.1135

229. isotetradecanoyl-CDPdiacylglycerol-serine O-phosphatidyltransferase, EC 2.7.8.8
   CDP-1,2-diisotetradecanoylglycerol + L-Serine => Diisotetradecanoylphosphatidylserine + CMP + 2 H+  (c0sr)
   Genes: fig|6666666.1104745.peg.2291

230. isotetradecanoyl-phosphatidylserine decarboxylase, EC 4.1.1.65
   2 H+ + Diisotetradecanoylphosphatidylserine <=> Diisotetradecanoylphosphatidylethanolamine + CO2  (c0sr)
   Genes: fig|6666666.1104745.peg.2290

231. lactate oxidation, EC 1.1.2.3
   L-Lactate + Ubiquinone-8 => Pyruvate + Ubiquinol-8  (c0sr)
   Genes: fig|6666666.1104745.peg.2504 or fig|6666666.1104745.peg.2141

232. pyruvate ferredoxin oxidoreductase, EC 1.2.7.1
   Reducedferredoxin + CO2 + Acetyl-CoA + H+ <=> Oxidizedferredoxin + CoA + Pyruvate  (c0sr)
   Genes: fig|6666666.1104745.peg.1196

233. 2-Acetolactate pyruvate-lyase (carboxylating), EC 2.2.1.6
   TPP + ALCTT <=> Pyruvate + 2-Hydroxyethyl-ThPP  (c0sr)
   Genes: (fig|6666666.1104745.peg.2855 or fig|6666666.1104745.peg.2099) and (fig|6666666.1104745.peg.2850 or fig|6666666.1104745.peg.2098)

234. (S)-2-Aceto-2-hydroxybutanoate pyruvate-lyase (carboxylating), EC 2.2.1.6
   2-Oxobutyrate + 2-Hydroxyethyl-ThPP <=> 2-Aceto-2-hydroxybutanoate + TPP  (c0sr)
   Genes: (fig|6666666.1104745.peg.2850 or fig|6666666.1104745.peg.2098) and (fig|6666666.1104745.peg.2099 or fig|6666666.1104745.peg.2855)

235. Biuret amidohydrolase, EC 3.5.1.84
   Biuret + H2O + H+ <=> Urea + CO2 + NH3  (c0sr)
   Genes: fig|6666666.1104745.peg.2442 or fig|6666666.1104745.peg.1911

236. D ribose aldose ketose isomerase, EC 5.3.1.20
   D-Ribose <=> D-Ribulose  (c0sr)
   Genes: fig|6666666.1104745.peg.2558 or fig|6666666.1104745.peg.810 or fig|6666666.1104745.peg.2341

237. isoheptadecanoyl-lipoteichoic acid synthesis (n=24), linked, unsubstituted, EC 2.7.8.12
   Diglucosyl-1,2 diisoheptadecanoylglycerol + 24 CDPglycerol <=> Isoheptadecanoyllipoteichoic acid (n=24), linked, unsubstituted + 24 CMP + 24 H+  (c0sr)
   Genes: fig|6666666.1104745.peg.167

238. stearoyl-lipoteichoic acid synthesis (n=24), linked, unsubstituted, EC 2.7.8.12
   Diglucosyl-1,2 distearoylglycerol + 24 CDPglycerol <=> Stearoyllipoteichoic acid (n=24), linked, unsubstituted + 24 CMP + 24 H+  (c0sr)
   Genes: fig|6666666.1104745.peg.167

239. guanylate kinase (GMP:dATP)
   dATP + H+ + GMP <=> dADP + GDP  (c0sr)
   Genes: fig|6666666.1104745.peg.632

240. rxn03282, EC 1.1.1.1
   5beta-Cholestane-3alpha,7alpha,26-triol + NAD <=> 3alpha,7alpha-Dihydroxy-5beta-cholestan-26-al + NADH + H+  (c0sr)
   Genes: fig|6666666.1104745.peg.243

241. RNA transcription
   => RNA transcription  (c0sr)
   Genes: (fig|6666666.1104745.peg.1354) and (fig|6666666.1104745.peg.1952) and (fig|6666666.1104745.peg.404) and (fig|6666666.1104745.peg.1353) and unknown gene and (fig|6666666.1104745.peg.1020) and (fig|6666666.1104745.peg.1152) and unknown genes and (fig|6666666.1104745.peg.1666)

242. CDP-diacylglycerol synthetase (n-C12:0), EC 2.7.7.41
   1,2-didodecanoyl-sn-glycerol 3-phosphate + CTP <=> CDP-1,2-didodecanoylglycerol + PPi + H+  (c0sr)
   Genes: fig|6666666.1104745.peg.1135

243. Phosphatidylserine syntase (n-C12:0), EC 2.7.8.8
   L-Serine + CDP-1,2-didodecanoylglycerol => CMP + 2 H+ + phosphatidylserine didodecanoyl  (c0sr)
   Genes: fig|6666666.1104745.peg.2291

244. Phosphatidylserine decarboxylase (n-C12:0), EC 4.1.1.65
   phosphatidylserine didodecanoyl + 2 H+ <=> phosphatidylethanolamine didodecanoyl + CO2  (c0sr)
   Genes: fig|6666666.1104745.peg.2290

245. aminopeptidase, EC 3.4.13.18
   Ala-Leu + H2O => L-Leucine + L-Alanine  (c0sr)
   Genes: fig|6666666.1104745.peg.1364 or fig|6666666.1104745.peg.2866

246. isotetradecanoyl-lipoteichoic acid synthesis (n=24), linked, unsubstituted, EC 2.7.8.12
   Diglucosyl-1,2 diisotetradecanoylglycerol + 24 CDPglycerol <=> Isotetradecanoyllipoteichoic acid (n=24), linked, unsubstituted + 24 CMP + 24 H+  (c0sr)
   Genes: fig|6666666.1104745.peg.167

247. Secondary_alcohol:NAD+ oxidoreductase, EC 1.1.1.1
   Secondary alcohol + NAD <=> Ketone + NADH + H+  (c0sr)
   Genes: fig|6666666.1104745.peg.243

248. FACOAL170(anteiso), EC 6.2.1.3
   fa12 + ATP + CoA => fa12coa + PPi + AMP  (c0sr)
   Genes: fig|6666666.1104745.peg.1851

249. Protein biosynthesis
   => Protein biosynthesis  (c0sr)
   Genes: (fig|6666666.1104745.peg.2419) and (fig|6666666.1104745.peg.1649) and (fig|6666666.1104745.peg.1007) and (fig|6666666.1104745.peg.2665) and (fig|6666666.1104745.peg.1656) and (fig|6666666.1104745.peg.1635) and (fig|6666666.1104745.peg.1894) and (fig|6666666.1104745.peg.1664) and (fig|6666666.1104745.peg.2446) and (fig|6666666.1104745.peg.1646) and (fig|6666666.1104745.peg.1096) and (fig|6666666.1104745.peg.1640) and (fig|6666666.1104745.peg.1641) and (fig|6666666.1104745.peg.1648) and (fig|6666666.1104745.peg.1652) and unknown gene and (fig|6666666.1104745.peg.2691 or fig|6666666.1104745.peg.1143) and (fig|6666666.1104745.peg.1655) and (fig|6666666.1104745.peg.1634) and (fig|6666666.1104745.peg.1523) and (fig|6666666.1104745.peg.1403) and (fig|6666666.1104745.peg.619) and (fig|6666666.1104745.peg.1638) and (fig|6666666.1104745.peg.1180) and (fig|6666666.1104745.peg.1773) and (fig|6666666.1104745.peg.2022) and (fig|6666666.1104745.peg.43) and (fig|6666666.1104745.peg.2441) and (fig|6666666.1104745.peg.1474) and (fig|6666666.1104745.peg.1662) and (fig|6666666.1104745.peg.416) and (fig|6666666.1104745.peg.1016) and (fig|6666666.1104745.peg.1658) and (fig|6666666.1104745.peg.83) and (fig|6666666.1104745.peg.1361) and (fig|6666666.1104745.peg.983) and (fig|6666666.1104745.peg.1724) and (fig|6666666.1104745.peg.997) and (fig|6666666.1104745.peg.1208) and unknown gene and (fig|6666666.1104745.peg.1951) and (fig|6666666.1104745.peg.996) and (fig|6666666.1104745.peg.2286) and (fig|6666666.1104745.peg.1643) and (fig|6666666.1104745.peg.1473) and (fig|6666666.1104745.peg.1665) and (fig|6666666.1104745.peg.1650) and (fig|6666666.1104745.peg.1644) and (fig|6666666.1104745.peg.2418) and (fig|6666666.1104745.peg.1647) and unknown gene and (fig|6666666.1104745.peg.1091) and (fig|6666666.1104745.peg.2529) and (fig|6666666.1104745.peg.1645) and (fig|6666666.1104745.peg.1657) and (fig|6666666.1104745.peg.596) and (fig|6666666.1104745.peg.1192) and (fig|6666666.1104745.peg.1008) and (fig|6666666.1104745.peg.1639) and (fig|6666666.1104745.peg.1356) and (fig|6666666.1104745.peg.639) and (fig|6666666.1104745.peg.2906) and (fig|6666666.1104745.peg.1642) and (fig|6666666.1104745.peg.2287) and (fig|6666666.1104745.peg.1210) and (fig|6666666.1104745.peg.1651) and (fig|6666666.1104745.peg.1399) and (fig|6666666.1104745.peg.1653) and (fig|6666666.1104745.peg.1098) and (fig|6666666.1104745.peg.904) and (fig|6666666.1104745.peg.1654) and (fig|6666666.1104745.peg.1667) and (fig|6666666.1104745.peg.1357) and (fig|6666666.1104745.peg.1663) and (fig|6666666.1104745.peg.2420) and (fig|6666666.1104745.peg.1723) and (fig|6666666.1104745.peg.715)

250. D-Mannitol-1-phosphate:NAD+ 5-oxidoreductase, EC 1.1.1.17
   NAD + D-mannitol-1-phosphate <=> NADH + H+ + D-fructose-6-phosphate  (c0sr)
   Genes: fig|6666666.1104745.peg.1477 or fig|6666666.1104745.peg.1477

251. ADP:D-fructose-6-phosphate 1-phosphotransferase, EC 2.7.1.146
   ADP + D-fructose-6-phosphate <=> AMP + 2 H+ + D-fructose-1,6-bisphosphate  (c0sr)
   Genes: fig|6666666.1104745.peg.857 or fig|6666666.1104745.peg.818 or fig|6666666.1104745.peg.2093

252. D mannose 6 phosphate aldose ketose isomerase, EC 5.3.1.8
   D-mannose-6-phosphate <=> D-fructose-6-phosphate  (c0sr)
   Genes: fig|6666666.1104745.peg.1529 or fig|6666666.1104745.peg.389 or fig|6666666.1104745.peg.336

253. D glucose 6 phosphate aldose ketose isomerase, EC 5.3.1.9
   D-glucose-6-phosphate <=> D-fructose-6-phosphate  (c0sr)
   Genes: fig|6666666.1104745.peg.2041

254. beta D fructose 2 6 bisphosphate 2 phosphohydrolase, EC 3.1.3.46
   D-Fructose 2,6-bisphosphate + H2O <=> Phosphate + 2 H+ + D-fructose-6-phosphate  (c0sr)
   Genes: fig|6666666.1104745.peg.1240

255. CDP-diacylglycerol synthetase (n-C16:1), EC 2.7.7.41
   1,2-dihexadec-9-enoyl-sn-glycerol 3-phosphate + CTP <=> PPi + H+ + CDP-1,2-dihexadec-9-enoylglycerol  (c0sr)
   Genes: fig|6666666.1104745.peg.1135

256. Phosphatidylserine syntase (n-C16:1), EC 2.7.8.8
   CDP-1,2-dihexadec-9-enoylglycerol + L-Serine => phosphatidylserine dihexadec-9-enoyl + CMP + 2 H+  (c0sr)
   Genes: fig|6666666.1104745.peg.2291

257. Phosphatidylserine decarboxylase (n-C16:1), EC 4.1.1.65
   2 H+ + phosphatidylserine dihexadec-9-enoyl <=> phosphatidylethanolamine dihexadec-9enoyl + CO2  (c0sr)
   Genes: fig|6666666.1104745.peg.2290

258. anteisopentadecanoyl-phosphatidate cytidylyltransferase, EC 2.7.7.41
   1,2-dianteisopentadecanoyl-sn-glycerol 3-phosphate + CTP <=> PPi + H+ + CDP-1,2-dianteisopentadecanoylglycerol  (c0sr)
   Genes: fig|6666666.1104745.peg.1135

259. anteisopentadecanoyl-CDPdiacylglycerol-serine O-phosphatidyltransferase, EC 2.7.8.8
   CDP-1,2-dianteisopentadecanoylglycerol + L-Serine => Dianteisopentadecanoylphosphatidylserine + CMP + 2 H+  (c0sr)
   Genes: fig|6666666.1104745.peg.2291

260. anteisopentadecanoyl-phosphatidylserine decarboxylase, EC 4.1.1.65
   2 H+ + Dianteisopentadecanoylphosphatidylserine <=> Dianteisopentadecanoylphosphatidylethanolamine + CO2  (c0sr)
   Genes: fig|6666666.1104745.peg.2290

261. Sepiapterin aminohydrolase, EC 3.5.4.24
   Sepiapterin + H2O + H+ <=> Xanthopterin-B2 + NH3  (c0sr)
   Genes: fig|6666666.1104745.peg.2535

262. fatty-acid--CoA ligase (hexadecenoate), peroxisomal
   hexadecenoate + ATP + CoA => Hexadecenoyl-CoA + PPi + AMP  (c0sr)
   Genes: fig|6666666.1104745.peg.1851

263. UDPglucosamine 4-epimerase, EC 5.1.3.16
   UDP-glucosamine <=> UDP-galactosamine  (c0sr)
   Genes: fig|6666666.1104745.peg.89 or fig|6666666.1104745.peg.1722 or fig|6666666.1104745.peg.920 or fig|6666666.1104745.peg.1264 or fig|6666666.1104745.peg.1821 or fig|6666666.1104745.peg.185

264. Arbutin 6-phosphate glucohydrolase, EC 3.2.1.86
   H2O + Arbutin-6P <=> D-glucose-6-phosphate + Quinol  (c0sr)
   Genes: fig|6666666.1104745.peg.2226 or fig|6666666.1104745.peg.2295

265. 6 phospho beta glucosidase
   H2O + Salicin-6P => D-glucose-6-phosphate + Saligenin  (c0sr)
   Genes: fig|6666666.1104745.peg.2295 or fig|6666666.1104745.peg.2226

266. ATP:erythritol 4-phosphotransferase, EC 2.7.1.27
   Phycite + ATP <=> D-Erythritol 4-phosphate + ADP  (c0sr)
   Genes: fig|6666666.1104745.peg.2674 or fig|6666666.1104745.peg.2679

267. rxn04132
   5-Hydroxyisourate + H2O => CO2 + H+ + (R)-Allantoin  (c0sr)
   Genes: unknown gene

268. dATP:depurinated-DNA purinetransferase, EC 2.6.99.1
   Depurinated DNA + dATP <=> Deoxyribose triphosphate + DNA adenine  (c0sr)
   Genes: fig|6666666.1104745.peg.1113

269. dGTP:depurinated-DNA purine transferase, EC 2.6.99.1
   dGTP + Depurinated DNA <=> DNA containing guanine + Deoxyribose triphosphate  (c0sr)
   Genes: fig|6666666.1104745.peg.1113

270. anteisopentadecanoyl-lipoteichoic acid synthesis (n=24), linked, unsubstituted, EC 2.7.8.12
   Diglucosyl-1,2 dianteisopentadecanoylglycerol + 24 CDPglycerol <=> Anteisopentadecanoyllipoteichoic acid (n=24), linked, unsubstituted + 24 CMP + 24 H+  (c0sr)
   Genes: fig|6666666.1104745.peg.167

271. anteisoheptadecanoyl-lipoteichoic acid synthesis (n=24), linked, unsubstituted, EC 2.7.8.12
   Diglucosyl-1,2 dianteisoheptadecanoylglycerol + 24 CDPglycerol <=> Anteisoheptadecanoyllipoteichoic acid (n=24), linked, unsubstituted + 24 CMP + 24 H+  (c0sr)
   Genes: fig|6666666.1104745.peg.167

272. L-Serine hydro-lyase (adding homocysteine), EC 4.2.1.22
   Selenohomocysteine + L-Serine <=> Selenocystathionine + H2O  (c0sr)
   Genes: fig|6666666.1104745.peg.1330

273. FACOAL140(ISO), EC 6.2.1.3
   fa1 + ATP + CoA => PPi + AMP + fa1coa  (c0sr)
   Genes: fig|6666666.1104745.peg.1851

274. CDP-diacylglycerol synthetase (n-C18:1), EC 2.7.7.41
   1,2-dioctadec-11-enoyl-sn-glycerol 3-phosphate + CTP <=> CDP-1,2-dioctadec-11-enoylglycerol + PPi + H+  (c0sr)
   Genes: fig|6666666.1104745.peg.1135

275. Phosphatidylserine syntase (n-C18:1), EC 2.7.8.8
   L-Serine + CDP-1,2-dioctadec-11-enoylglycerol => phosphatidylserine dioctadec-11-enoyl + CMP + 2 H+  (c0sr)
   Genes: fig|6666666.1104745.peg.2291

276. Phosphatidylserine decarboxylase (n-C18:1), EC 4.1.1.65
   2 H+ + phosphatidylserine dioctadec-11-enoyl <=> phosphatidylethanolamine dioctadec-11-enoyl + CO2  (c0sr)
   Genes: fig|6666666.1104745.peg.2290

277. rxn06750, EC 2.4.99.8
   GM2 + CMP-N-acetylneuraminate <=> GD2 + CMP + H+  (c0sr)
   Genes: fig|6666666.1104745.peg.521

278. CDP-diacylglycerol synthetase (n-C16:0), EC 2.7.7.41
   1,2-dihexadecanoyl-sn-glycerol 3-phosphate + CTP <=> CDP-1,2-dihexadecanoylglycerol + PPi + H+  (c0sr)
   Genes: fig|6666666.1104745.peg.1135

279. Phosphatidylserine syntase (n-C16:0), EC 2.7.8.8
   L-Serine + CDP-1,2-dihexadecanoylglycerol => CMP + 2 H+ + phosphatidylserine dihexadecanoyl  (c0sr)
   Genes: fig|6666666.1104745.peg.2291

280. Phosphatidylserine decarboxylase (n-C16:0), EC 4.1.1.65
   phosphatidylserine dihexadecanoyl + 2 H+ <=> phosphatidylethanolamine dihexadecanoyl + CO2  (c0sr)
   Genes: fig|6666666.1104745.peg.2290

281. PPTT, EC 2.5.1.-, 2.5.1.33
   Isopentenyldiphosphate + pendp => PPi + H+ + all-trans-Hexaprenyl diphosphate  (c0sr)
   Genes: fig|6666666.1104745.peg.30 or fig|6666666.1104745.peg.2654

282. trans-hexaprenyltranstransferase, EC 2.5.1.-, 2.5.1.30
   all-trans-Hexaprenyl diphosphate + Isopentenyldiphosphate <=> all-trans-Heptaprenyl diphosphate + PPi + H+  (c0sr)
   Genes: (fig|6666666.1104745.peg.30) and (fig|6666666.1104745.peg.2654)

283. rxn12008, EC 2.5.1.-
   all-trans-Heptaprenyl diphosphate + Isopentenyldiphosphate <=> Farnesylfarnesylgeraniol + PPi + H+  (c0sr)
   Genes: unknown gene

284. 1 4 dihydroxy 2 naphthoate octaprenyltransferase
   CO2 + 2dmmq7 + H+ + NADH + PPi <=> 1-4-Dihydroxy-2-naphthoate + NAD + all-trans-Heptaprenyl diphosphate  (c0sr)
   Genes: unknown gene

285. [Protein]-L-serine epimerase, EC 5.1.1.16
   Protein serine <=> [Protein]-D-serine  (c0sr)
   Genes: fig|6666666.1104745.peg.1587

286. FACOAL170(ISO), EC 6.2.1.3
   fa11 + ATP + CoA => PPi + AMP + fa11coa  (c0sr)
   Genes: fig|6666666.1104745.peg.1851

287. cyclic 2,3-diphosphoglycerate synthase, EC 4.6.1.-
   ATP + DPG <=> cDPG + ADP + Phosphate + H+  (c0sr)
   Genes: fig|6666666.1104745.peg.716

288. isopentadecanoyl-lipoteichoic acid synthesis (n=24), linked, unsubstituted, EC 2.7.8.12
   Diglucosyl-1,2 diisopentadecanoylglycerol + 24 CDPglycerol <=> Isopentadecanoyllipoteichoic acid (n=24), linked, unsubstituted + 24 CMP + 24 H+  (c0sr)
   Genes: fig|6666666.1104745.peg.167

289. CMP N acetylneuraminate alpha N acetylneuraminyl 2 3 beta D galactoside alpha 2 8 N acetylneuraminyltransferase, EC 2.4.99.8
   alpha-N-Acetylneuraminyl-2,3-beta-D-galactosyl-R + CMP-N-acetylneuraminate <=> alpha-N-Acetylneuraminyl-2,8-alpha-N-acetylneuraminyl-2,3-beta-D- galactosyl-R + CMP + H+  (c0sr)
   Genes: fig|6666666.1104745.peg.521

290. S-Methyl-3-phospho-1-thio-D-glycerate phosphohydrolase, EC 3.1.3.14
   S-Methyl-3-phospho-1-thio-D-glycerate + H2O <=> S-Methyl-1-thio-D-glycerate + Phosphate + H+  (c0sr)
   Genes: fig|6666666.1104745.peg.2417

291. Lysolecithin 2,3-acylmutase, EC 5.4.1.1
   3-Lysolecithin <=> 2-Lysolecithin  (c0sr)
   Genes: fig|6666666.1104745.peg.910

292. FACOAL150(ISO), EC 6.2.1.3
   fa3 + ATP + CoA => PPi + AMP + fa3coa  (c0sr)
   Genes: fig|6666666.1104745.peg.1851

293. isopentadecanoyl-phosphatidate cytidylyltransferase, EC 2.7.7.41
   1,2-diisopentadecanoyl-sn-glycerol 3-phosphate + CTP <=> PPi + H+ + CDP-1,2-diisopentadecanoylglycerol  (c0sr)
   Genes: fig|6666666.1104745.peg.1135

294. isopentadecanoyl-CDPdiacylglycerol-serine O-phosphatidyltransferase, EC 2.7.8.8
   CDP-1,2-diisopentadecanoylglycerol + L-Serine => CMP + 2 H+ + Diisopentadecanoylphosphatidylserine  (c0sr)
   Genes: fig|6666666.1104745.peg.2291

295. isopentadecanoyl-phosphatidylserine decarboxylase, EC 4.1.1.65
   Diisopentadecanoylphosphatidylserine + 2 H+ <=> Diisopentadecanoylphosphatidylethanolamine + CO2  (c0sr)
   Genes: fig|6666666.1104745.peg.2290

296. UDPgalactose D galactosyl 1 4 beta D glucosyl R beta 1 3 galactosyltransferase, EC 2.4.1.179
   D-Galactosyl-1,4-beta-D-glucosyl-R + UDP-galactose <=> D-Galactosyl-1,3-beta-D-galactosyl-1,4-beta-D-glucosyl-R + UDP  (c0sr)
   Genes: fig|6666666.1104745.peg.2174

297. 6 phospho beta D glucosyl 1 4 D glucose 6 phosphoglucohydrolase, EC 3.2.1.86
   cellobiose 6-phoshate + H2O => D-Glucose + D-glucose-6-phosphate  (c0sr)
   Genes: fig|6666666.1104745.peg.2295 or fig|6666666.1104745.peg.2226 or fig|6666666.1104745.peg.2295 or fig|6666666.1104745.peg.2226

298. myristoyl-lipoteichoic acid synthesis (n=24), linked, unsubstituted, EC 2.7.8.12
   Diglucosyl-1,2 dimyristoylglycerol + 24 CDPglycerol <=> Myristoyllipoteichoic acid (n=24), linked, unsubstituted + 24 CMP + 24 H+  (c0sr)
   Genes: fig|6666666.1104745.peg.167

299. CDP-glycerol:poly(glycerophosphate) glycerophosphotransferase, EC 2.7.8.12
   45 CDPglycerol + N-Acetyl-beta-D-mannosaminyl-1,4-N-acetyl-D- glucosaminyldiphosphoundecaprenol <=> Prenol-45n teichoic acid + 45 CMP + 45 H+  (c0sr)
   Genes: unknown gene and (fig|6666666.1104745.peg.167)

300. adenylate kinase (Inorganic triphosphate)
   AMP + Triphosphate <=> ADP + PPi  (c0sr)
   Genes: fig|6666666.1104745.peg.1660

301. rxn04133
   H2O + 5-Hydroxyisourate => Allantoin + CO2 + H+  (c0sr)
   Genes: unknown gene

302. palmitoyl-lipoteichoic acid synthesis (n=24), linked, unsubstituted, EC 2.7.8.12
   Diglucosyl-1,2 dipalmitoylglycerol + 24 CDPglycerol <=> Palmitoyllipoteichoic acid (n=24), linked, unsubstituted + 24 CMP + 24 H+  (c0sr)
   Genes: fig|6666666.1104745.peg.167

303. Acetamide amidohydrolase, EC 3.5.1.4
   Acetamide + H2O => NH3 + Acetate  (c0sr)
   Genes: fig|6666666.1104745.peg.2684

304. hydrogen peroxide reductase (thioredoxin), EC 1.11.1.-
   H2O2 + trdrd => 2 H2O + trdox  (c0sr)
   Genes: fig|6666666.1104745.peg.890

305. FADH2 NAD plus oxidoreductase, EC 1.5.1.37
   NADH + FAD + 2 H+ <=> NAD + FADH2  (c0sr)
   Genes: fig|6666666.1104745.peg.692

306. rxn06759, EC 2.4.99.8
   GM1 + CMP-N-acetylneuraminate <=> GD1b + CMP + H+  (c0sr)
   Genes: fig|6666666.1104745.peg.521

307. CDP-diacylglycerol synthetase (n-C14:0), EC 2.7.7.41
   1,2-ditetradecanoyl-sn-glycerol 3-phosphate + CTP <=> PPi + H+ + CDP-1,2-ditetradecanoylglycerol  (c0sr)
   Genes: fig|6666666.1104745.peg.1135

308. Phosphatidylserine syntase (n-C14:0), EC 2.7.8.8
   CDP-1,2-ditetradecanoylglycerol + L-Serine => phosphatidylserine ditetradecanoyl + CMP + 2 H+  (c0sr)
   Genes: fig|6666666.1104745.peg.2291

309. Phosphatidylserine decarboxylase (n-C14:0), EC 4.1.1.65
   2 H+ + phosphatidylserine ditetradecanoyl <=> phosphatidylethanolamine ditetradecanoyl + CO2  (c0sr)
   Genes: fig|6666666.1104745.peg.2290

310. fatty-acid--CoA ligase (octadecenoate)
   octadecenoate + ATP + CoA => Octadecenoyl-CoA + PPi + AMP  (c0sr)
   Genes: fig|6666666.1104745.peg.1851

311. 2 dehydropantoate formaldehyde lyase 3 methyl 2 oxobutanoate forming, EC 2.1.2.11, 4.1.2.12
   2-Dehydropantoate <=> Formaldehyde + 3-Methyl-2-oxobutanoate  (c0sr)
   Genes: fig|6666666.1104745.peg.1963 or fig|6666666.1104745.peg.1618

312. formaldehyde:NAD+ oxidoreductase (mycothiol-formylating), EC 1.2.1.-, 1.2.1.66
   Formaldehyde + Mycothiol + NAD <=> S-Formylmycothiol + NADH + H+  (c0sr)
   Genes: fig|6666666.1104745.peg.569

313. 4-(phosphonooxy)threonine:NAD oxidoreductase, EC 1.1.1.262
   NAD + 4-(Phosphonooxy)-threonine <=> NADH + CO2 + 3-Amino-2-oxopropyl phosphate  (c0sr)
   Genes: fig|6666666.1104745.peg.246

314. Adenosine 3 5 bisphosphate 3 phosphohydrolase, EC 3.1.3.7
   Adenosine 3-5-bisphosphate + H2O => AMP + Phosphate  (c0sr)
   Genes: unknown gene

315. 2C methyl D erythritol 2 4 cyclodiphosphate dehydratase
   NADH + H+ + 2-C-methyl-D-erythritol2-4-cyclodiphosphate => H2O + NAD + 1-Hydroxy-2-methyl-2-butenyl 4-diphosphate  (c0sr)
   Genes: unknown gene

316. 2-octaprenyl-6-methoxyphenol hydroxylase
   2-Octaprenyl-6-methoxyphenol + O2 => 2-Octaprenyl-6-methoxy-1,4-benzoquinone + H2O  (c0sr)
   Genes: unknown gene

317. 2-octaprenylphenol hydroxylase
   2 2-Octaprenylphenol + O2 => 2 2-Octaprenyl-6-hydroxyphenol  (c0sr)
   Genes: unknown gene

318. Lysophospholipase L2 (2-acylglycerophosphotidate, n-C18:0), EC 3.1.1.5
   2 H+ + ocdca + Glycerol-3-phosphate => H2O + 2-octadecanoyl-sn-glycerol 3-phosphate  (c0sr)
   Genes: unknown gene

319. Phospholipase A1 (phosphatidate, n-C18:0) (periplasm), EC 3.1.1.32
   2-octadecanoyl-sn-glycerol 3-phosphate + H+ + ocdca => H2O + 1,2-dioctadecanoyl-sn-glycerol 3-phosphate  (c0sr)
   Genes: unknown gene

320. CDP-diacylglycerol synthetase (n-C18:0), EC 2.7.7.41
   1,2-dioctadecanoyl-sn-glycerol 3-phosphate + CTP <=> CDP-1,2-dioctadecanoylglycerol + PPi + H+  (c0sr)
   Genes: fig|6666666.1104745.peg.1135

321. Phosphatidylserine syntase (n-C18:0), EC 2.7.8.8
   L-Serine + CDP-1,2-dioctadecanoylglycerol => CMP + 2 H+ + phosphatidylserine dioctadecanoyl  (c0sr)
   Genes: fig|6666666.1104745.peg.2291

322. Phosphatidylserine decarboxylase (n-C18:0), EC 4.1.1.65
   phosphatidylserine dioctadecanoyl + 2 H+ <=> phosphatidylethanolamine dioctadecanoyl + CO2  (c0sr)
   Genes: fig|6666666.1104745.peg.2290

323. LPS heptose kinase I (LPS core synthesis)
   ATP + heptosyl-heptosyl-kdo2-lipidA => 4 H+ + phospho-heptosyl-heptosyl-kdo2-lipidA + ADP  (c0sr)
   Genes: unknown gene

324. heptosyltransferase III (LPS core synthesis)
   phospho-heptosyl-heptosyl-kdo2-lipidA + ADP-L-glycero-D-manno-heptose => ADP + heptosyl-phospho-heptosyl-heptosyl-kdo2-lipidA  (c0sr)
   Genes: unknown gene

325. LPS heptose kinase II (LPS core synthesis)
   heptosyl-phospho-heptosyl-heptosyl-kdo2-lipidA + ATP => phospho-heptosyl-phospho-heptosyl-heptosyl-kdo2-lipidA + H+ + ADP  (c0sr)
   Genes: unknown gene

326. 3-deoxy-D-manno-octulosonic acid transferase III (LPS core biosynthesis)
   phospho-heptosyl-phospho-heptosyl-heptosyl-kdo2-lipidA + CMP-KDO => kdo-phospho-heptosyl-phospho-heptosyl-heptosyl-kdo2-lipidA + H+ + CMP  (c0sr)
   Genes: unknown gene

327. rhamnosyltransferase I (LPS core biosynthesis)
   dTDP-rhamnose + kdo-phospho-heptosyl-phospho-heptosyl-heptosyl-kdo2-lipidA + 4 H+ => dTDP + inner core oligosaccharide lipid A  (c0sr)
   Genes: unknown gene

328. glucosyltransferase I (LPS core synthesis)
   inner core oligosaccharide lipid A + UDP-glucose => glucosyl-inner core oligosaccharide lipid A + UDP + 4 H+  (c0sr)
   Genes: unknown gene

329. galactosyltransferase I (LPS core synthesis)
   glucosyl-inner core oligosaccharide lipid A + UDP-glucose => UDP + galactosyl-glucosyl-inner core oligosaccharide lipid A  (c0sr)
   Genes: unknown gene

330. glucosyltransferase II (LPS core synthesis)
   galactosyl-glucosyl-inner core oligosaccharide lipid A + UDP-glucose => glucosyl-galactosyl-glucosyl-inner core oligosaccharide lipid A + UDP  (c0sr)
   Genes: unknown gene

331. glucosyltransferase III (LPS core synthesis)
   UDP-glucose + glucosyl-galactosyl-glucosyl-inner core oligosaccharide lipid A => UDP + glucosyl-glucosyl-galactosyl-glucosyl-inner core oligosaccharide lipid A  (c0sr)
   Genes: unknown gene